One subsystem of P1_G3 (Mvgnu/glyclact), a genome-scale metabolic model of an organism or community that the file does not name: 3 reactions and 4 genes.
The model file names no subsystems; reactions are grouped by the subsystem or pathway that their identifiers have in BiGG, VMH, KEGG or MetaCyc, so a group may be only a fragment of its pathway.

reaction | equation | compartment | EC | gene rule | PMID
Aldehyde dehydrogenase (indole-3-acetaldehyde, NAD) | H2O + Indole 3 acetaldehyde + NAD+ -> 2 H+ + Indole 3 acetate + NADH | cytosol | 1.2.1.3 | IHANNKHC_02006 or IHANNKHC_04031 | -
ODH2E | 2 Oxoadipate + CoA + NAD+ -> CO2 + Glutaryl-CoA mitochondria + NADH | cytosol | - | - | -
Tryptophan transaminase | 2-Oxoglutarate + L-Tryptophan <-> L-Glutamate + Indolepyruvate | cytosol | 2.6.1.27 | IHANNKHC_03891 or IHANNKHC_04318 | -

Genes: IHANNKHC_02006, IHANNKHC_04031, IHANNKHC_03891, IHANNKHC_04318

Subsystem: Tryptophan metabolism